Cardiolipin Biosynthesis CL(i-14:0/i-14:0/25:0/a-25:0) (PW402217)

Organism: Homo sapiens
Category: Metabolic

Summary
Cardiolipin (CL) is an important component of the inner mitochondrial membrane where it constitutes about 20% of the total lipid composition. It is essential for the optimal function of numerous enzymes that are involved in mitochondrial energy metabolism (Wikipedia). Cardiolipin biosynthesis occurs mainly in the mitochondria, but there also exists an alternative synthesis route for CDP-diacylglycerol that takes place in the endoplasmic reticulum. This second route may supplement this pathway. All membrane-localized enzymes are coloured dark green in the image. First, dihydroxyacetone phosphate (or glycerone phosphate) from glycolysis is used by the cytosolic enzyme glycerol-3-phosphate dehydrogenase [NAD(+)] to synthesize sn-glycerol 3-phosphate. Second, the mitochondrial outer membrane enzyme glycerol-3-phosphate acyltransferase esterifies an acyl-group to the sn-1 position of sn-glycerol 3-phosphate to form 1-acyl-sn-glycerol 3-phosphate (lysophosphatidic acid or LPA). Third, the enzyme 1-acyl-sn-glycerol-3-phosphate acyltransferase converts LPA into phosphatidic acid (PA or 1,2-diacyl-sn-glycerol 3-phosphate) by esterifying an acyl-group to the sn-2 position of the glycerol backbone. PA is then transferred to the inner mitochondrial membrane to continue cardiolipin synthesis. Fourth, magnesium-dependent phosphatidate cytidylyltransferase catalyzes the conversion of PA into CDP-diacylglycerol. Fifth, CDP-diacylglycerol--glycerol-3-phosphate 3-phosphatidyltransferase synthesizes phosphatidylglycerophosphate (PGP). Sixth, phosphatidylglycerophosphatase and protein-tyrosine phosphatase dephosphorylates PGP to form phosphatidylglycerol (PG). Last, cardiolipin synthase catalyzes the synthesis of cardiolipin by transferring a phosphatidyl group from a second CDP-diacylglycerol to PG. It requires a divalent metal cation cofactor.

Reactions among these elements
1. Dihydroxyacetone phosphate + NADH => Glycerol 3-phosphate + NAD; enzyme: Glycerol-3-phosphate dehydrogenase [NAD(+)], cytoplasmic (GPD1)
2. Isotetradecanoyl-CoA + Glycerol 3-phosphate => Coenzyme A + LysoPA(i-14:0/0:0); enzyme: Glycerol-3-phosphate acyltransferase (GPAM)
3. LysoPA(i-14:0/0:0) + Isotetradecanoyl-CoA => PA(i-14:0/i-14:0) + Coenzyme A; enzyme: 1-Acyl-sn-glycerol-3-phosphate acyltransferase epsilon (AGPAT5)
4. Cytidine triphosphate + PA(i-14:0/i-14:0) => Pyrophosphate + CDP-DG(i-14:0/i-14:0); enzyme: Phosphatidate cytidylyltransferase 2 (CDS2)
5. CDP-DG(i-14:0/i-14:0) + Glycerol 3-phosphate => PGP(i-14:0/i-14:0) + Cytidine monophosphate; enzyme: CDP-diacylglycerol--glycerol-3-phosphate 3-phosphatidyltransferase, mitochondrial (PGS1)

Proteins
Glycerol-3-phosphate dehydrogenase [NAD(+)], cytoplasmic (GPD1, P21695); 1-Acyl-sn-glycerol-3-phosphate acyltransferase epsilon (AGPAT5, Q9NUQ2); Phosphatidate cytidylyltransferase 2 (CDS2, O95674); CDP-diacylglycerol--glycerol-3-phosphate 3-phosphatidyltransferase, mitochondrial (PGS1, Q32NB8); Phosphatidylglycerophosphatase and protein-tyrosine phosphatase 1 (PTPMT1, Q8WUK0); Cardiolipin synthase (CRLS1, Q9UJA2); Glycerol-3-phosphate acyltransferase

Genes in the diagram
GPAM

Metabolites
CDP-DG(i-14:0/i-14:0); Coenzyme A; Cytidine monophosphate; Cytidine triphosphate; Dihydroxyacetone phosphate; Glycerol 3-phosphate; Hydrogen Ion; Isotetradecanoyl-CoA; LysoPA(i-14:0/0:0); NAD; NADH; PA(i-14:0/i-14:0); PG(16:0/16:0); PGP(i-14:0/i-14:0); Phosphate; Pyrophosphate; Water

References
PMID 16678169, PMID 21173190, PMID 22409430, PMID 16460752